Pantothenate and CoA biosynthesis in Rickettsia canadensis (strain McKiel)
Subsystem of Path2Models BMID000000141533, a genome-scale metabolic model of Rickettsia canadensis (strain McKiel). It holds 3 reactions and 3 genes.
The model assigns no subsystems; reactions are grouped by the KEGG pathway of their KEGG reaction, so a group may be only a fragment of its pathway. Arrows are two-way because the pipeline did not curate directions.

- 3-methyl-2-oxobutanoate + L-glutamate ⇌ L-valine zwitterion + 2-oxoglutarate in the intracellular. L-Valine:2-oxoglutarate aminotransferase (EC 2.6.1.42, 2.6.1.6), encoded by A1E_03215.
- H(+) + CoA + ADP ⇌ ATP + 3'-dephospho-CoA(2-) in the intracellular. ATP:dephospho-CoA 3'-phosphotransferase (EC 2.7.1.24), encoded by A1E_01110.
- CoA + apo-[acyl-carrier protein] ⇌ adenosine 3',5'-bisphosphate + holo-[acyl-carrier protein] in the intracellular. CoA:apo-[acyl-carrier-protein] pantetheinephosphotransferase (EC 2.7.8.-, 2.7.8.7), encoded by A1E_01980.